A KEGG organism pathway
Organism: Branchiostoma floridae (Florida lancelet) (Eukaryotes > Animals > other Chordates > Cephalochordates)
Derived from the reference map by orthology, which does not show that the pathway is active here.

Reaction sequence 1
1) Oxaloacetate + Acetyl-CoA => Citrate. Citrate + CoA <=> Acetyl-CoA + H2O + Oxaloacetate (R00351, EC 2.3.3.1). Catalysed by citrate synthase: 118424482.
2) Citrate => Isocitrate. Citrate <=> cis-Aconitate + H2O (R01325, EC 4.2.1.3). Catalysed by aconitate hydratase: 118411918, 118429131. Then: Isocitrate <=> cis-Aconitate + H2O (R01900, EC 4.2.1.3). Catalysed by aconitate hydratase: 118411918, 118429131. Alternatively: Citrate <=> Isocitrate (R01324, EC 4.2.1.3). Catalysed by aconitate hydratase: 118411918, 118429131.
3) Isocitrate => 2-Oxoglutarate. Isocitrate + NADP+ <=> Oxalosuccinate + NADPH + H+ (R01899, EC 1.1.1.42). Catalysed by isocitrate dehydrogenase: 118409495, 118424129. Then: Oxalosuccinate <=> 2-Oxoglutarate + CO2 (R00268, EC 1.1.1.42). Catalysed by isocitrate dehydrogenase: 118409495, 118424129. Alternatively: Isocitrate + NADP+ <=> 2-Oxoglutarate + CO2 + NADPH + H+ (R00267, EC 1.1.1.42). Catalysed by isocitrate dehydrogenase: 118409495, 118424129. Alternatively: Isocitrate + NAD+ <=> 2-Oxoglutarate + CO2 + NADH + H+ (R00709, EC 1.1.1.41). Catalysed by isocitrate dehydrogenase (NAD+): 118410079, 118413815, 118416044, 118416674.

Further reactions
* 3-Methyl-2-oxobutanoic acid <=> L-Valine. L-Valine + 2-Oxoglutarate <=> 3-Methyl-2-oxobutanoic acid + L-Glutamate (R01214, EC 2.6.1.42). Catalysed by branched-chain amino acid aminotransferase: 118413145.
* (S)-3-Methyl-2-oxopentanoic acid <=> L-Isoleucine. L-Isoleucine + 2-Oxoglutarate <=> (S)-3-Methyl-2-oxopentanoic acid + L-Glutamate (R02199, EC 2.6.1.42). Catalysed by branched-chain amino acid aminotransferase: 118413145.
* L-Glutamate => N-Acetyl-L-glutamate. Acetyl-CoA + L-Glutamate <=> CoA + N-Acetyl-L-glutamate (R00259, EC 2.3.1.1). Catalysed by N-acetylglutamate synthase: 118405606.
* N-Acetylornithine => L-Ornithine. N-Acetylornithine + H2O <=> Acetate + L-Ornithine (R00669, EC 3.5.1.14). Catalysed by aminoacylase: 118416611.
* 2-Oxoglutarate <=> L-Glutamate. L-Alanine + 2-Oxoglutarate <=> Pyruvate + L-Glutamate (R00258, EC 2.6.1.2). Catalysed by alanine transaminase: 118417062.
* Links 2-Oxoglutarate + L-Phenylalanine and L-Glutamate + Phenylpyruvate. L-Phenylalanine + 2-Oxoglutarate <=> Phenylpyruvate + L-Glutamate (R00694, EC 2.6.1.1). Catalysed by aspartate aminotransferase, cytoplasmic: 118413807; aspartate aminotransferase, mitochondrial: 118417648.
* Links 2-Oxoglutarate + L-Tyrosine and L-Glutamate + 3-(4-Hydroxyphenyl)pyruvate. L-Tyrosine + 2-Oxoglutarate <=> 3-(4-Hydroxyphenyl)pyruvate + L-Glutamate (R00734, EC 2.6.1.1). Catalysed by aspartate aminotransferase, cytoplasmic: 118413807; aspartate aminotransferase, mitochondrial: 118417648.
* 2-Oxoglutarate => Succinyl-CoA. 2-Oxoglutarate + CoA + NAD+ <=> Succinyl-CoA + CO2 + NADH + H+ (R08549, EC 1.2.1.105). Catalysed by 2-oxoglutarate dehydrogenase E1 component: 118411164; dihydrolipoyl dehydrogenase: 118408598; 2-oxoglutarate dehydrogenase E2 component (dihydrolipoamide succinyltransferase): 118425082.
* 2-Oxoadipate => Glutaryl-CoA. 2-Oxoadipate + CoA + NAD+ <=> Glutaryl-CoA + CO2 + NADH + H+ (R01933, EC 1.2.1.-). Catalysed by dihydrolipoyl dehydrogenase: 118408598; 2-oxoglutarate dehydrogenase E2 component (dihydrolipoamide succinyltransferase): 118425082; 2-oxoadipate dehydrogenase E1 component: 118411503.
* 2-Oxoadipate <=> L-2-Aminoadipate. L-2-Aminoadipate + 2-Oxoglutarate <=> 2-Oxoadipate + L-Glutamate (R01939, EC 2.6.1.39). Catalysed by kynurenine/2-aminoadipate aminotransferase: 118419012, 118419877.
* Pyruvate => Acetyl-CoA. Pyruvate + CoA + NAD+ <=> Acetyl-CoA + CO2 + NADH + H+ (R00209, EC 1.2.1.104). Catalysed by pyruvate dehydrogenase E1 component subunit alpha: 118423212; pyruvate dehydrogenase E1 component subunit beta: 118415434; dihydrolipoyl dehydrogenase: 118408598; pyruvate dehydrogenase E2 component (dihydrolipoyllysine-residue acetyltransferase): 118404642.
* 3-Methyl-2-oxobutanoic acid => 2-Methylpropanoyl-CoA. 3-Methyl-2-oxobutanoic acid + CoA + NAD+ <=> 2-Methylpropanoyl-CoA + CO2 + NADH + H+ (R01210, EC 1.2.1.25). Catalysed by 2-oxoisovalerate dehydrogenase E1 component subunit alpha: 118409090, 118413846, 118420682; 2-oxoisovalerate dehydrogenase E1 component subunit beta: 118422807; dihydrolipoyl dehydrogenase: 118408598; 2-oxoisovalerate dehydrogenase E2 component (dihydrolipoyl transacylase): 118431906.
* 2-Oxobutanoate <=> (S)-2-Aminobutanoate. (S)-2-Aminobutanoate + 2-Oxoglutarate <=> 2-Oxobutanoate + L-Glutamate (R10991, EC 2.6.1.42). Catalysed by branched-chain amino acid aminotransferase: 118413145.
* 2-Oxobutanoate <=> (S)-2-Aminobutanoate. L-Alanine + 2-Oxobutanoate <=> Pyruvate + (S)-2-Aminobutanoate (R10992, EC 2.6.1.44). Catalysed by alanine-glyoxylate transaminase / (R)-3-amino-2-methylpropionate-pyruvate transaminase: 118417587.
* (S)-3-Methyl-2-oxopentanoic acid => (S)-2-Methylbutanoyl-CoA. (S)-3-Methyl-2-oxopentanoic acid + CoA + NAD+ <=> (S)-2-Methylbutanoyl-CoA + CO2 + NADH + H+ (R03171, EC 1.2.1.25). Catalysed by 2-oxoisovalerate dehydrogenase E1 component subunit alpha: 118409090, 118413846, 118420682; 2-oxoisovalerate dehydrogenase E1 component subunit beta: 118422807; dihydrolipoyl dehydrogenase: 118408598; 2-oxoisovalerate dehydrogenase E2 component (dihydrolipoyl transacylase): 118431906.
* Oxaloacetate <=> L-Aspartate. L-Aspartate + 2-Oxoglutarate <=> Oxaloacetate + L-Glutamate (R00355, EC 2.6.1.1). Catalysed by aspartate aminotransferase, cytoplasmic: 118413807; aspartate aminotransferase, mitochondrial: 118417648.
* 4-Methyl-2-oxopentanoate <=> L-Leucine. L-Leucine + 2-Oxoglutarate <=> 4-Methyl-2-oxopentanoate + L-Glutamate (R01090, EC 2.6.1.42). Catalysed by branched-chain amino acid aminotransferase: 118413145.
* 4-Methyl-2-oxopentanoate => 3-Methylbutanoyl-CoA. 4-Methyl-2-oxopentanoate + CoA + NAD+ <=> 3-Methylbutanoyl-CoA + CO2 + NADH + H+ (R01651, EC 1.2.1.25). Catalysed by 2-oxoisovalerate dehydrogenase E1 component subunit alpha: 118409090, 118413846, 118420682; 2-oxoisovalerate dehydrogenase E1 component subunit beta: 118422807; dihydrolipoyl dehydrogenase: 118408598; 2-oxoisovalerate dehydrogenase E2 component (dihydrolipoyl transacylase): 118431906.
* L-Alanine <=> Pyruvate. L-Alanine + Glyoxylate <=> Pyruvate + Glycine (R00369, EC 2.6.1.44). Catalysed by alanine-glyoxylate transaminase / (R)-3-amino-2-methylpropionate-pyruvate transaminase: 118417587; alanine-glyoxylate transaminase / serine-glyoxylate transaminase / serine-pyruvate transaminase: 118431110.
* Links 2-Oxo-5-methylthiopentanoic acid and Homomethionine. 2-Oxo-5-methylthiopentanoic acid + L-Amino acid <=> Homomethionine + 2-Oxo acid (R08622, EC 2.6.1.-). Catalysed by branched-chain amino acid aminotransferase: 118413145.
* Links 2-Oxo-6-methylthiohexanoic acid and Dihomomethionine. 2-Oxo-6-methylthiohexanoic acid + L-Amino acid <=> Dihomomethionine + 2-Oxo acid (R08626, EC 2.6.1.-). Catalysed by branched-chain amino acid aminotransferase: 118413145.

Name of this pathway: 2-Oxocarboxylic acid metabolism - Branchiostoma floridae (Florida lancelet)
KEGG pathway bfo01210
Class: Pathway map

Modules complete in this genome
* Lysine degradation, lysine => saccharopine => acetoacetyl-CoA (M00032)
* Citrate cycle, first carbon oxidation, oxaloacetate => 2-oxoglutarate (M00010)
* Citrate cycle, second carbon oxidation, 2-oxoglutarate => oxaloacetate (M00011)
* Pyruvate oxidation, pyruvate => acetyl-CoA (M00307)
